One subsystem of Achromobacter xylosoxidans PCF1_G1423 (cristalzucsd/Achromobacter_xylosoxidans), a genome-scale metabolic model of Achromobacter xylosoxidans: 19 reactions and 28 genes.
The model file names no subsystems; reactions are grouped by the subsystem or pathway that their identifiers have in BiGG, VMH, KEGG or MetaCyc, so a group may be only a fragment of its pathway.

- D-Fructose 1,6-bisphosphate + H2O -> Phosphate + D-Fructose 6-phosphate in the cytoplasm. Fructose-bisphosphatase (EC 3.1.3.11), encoded by fig|222.448.peg.6429.
- D-Glucose 6-phosphate <-> D-Fructose 6-phosphate in the cytoplasm. Glucose-6-phosphate isomerase (EC 5.3.1.9), encoded by fig|222.448.peg.1048 or fig|222.448.peg.2611 or fig|222.448.peg.3628 or fig|222.448.peg.3628 or fig|222.448.peg.3724 or fig|222.448.peg.1046.
- D-Fructose 6-phosphate <-> Glyceraldehyde 3-phosphate + Dihydroxyacetone in the cytoplasm. Fructose 6-phosphate aldolase (EC 4.1.2), encoded by fig|222.448.peg.2002.
- D-Fructose 1,6-bisphosphate <-> Dihydroxyacetone phosphate + Glyceraldehyde 3-phosphate in the cytoplasm. Fructose-bisphosphate aldolase (EC 4.1.2.13), encoded by fig|222.448.peg.3175.
- Dihydroxyacetone phosphate <-> Glyceraldehyde 3-phosphate in the cytoplasm. Triose-phosphate isomerase (EC 5.3.1.1), encoded by fig|222.448.peg.5886.
- NAD+ + Glyceraldehyde 3-phosphate + Phosphate <-> 3-Phospho-D-glyceroyl phosphate + H+ + NADH in the cytoplasm. Glyceraldehyde-3-phosphate dehydrogenase (EC 1.2.1.12, 1.2.1.59), encoded by fig|222.448.peg.3235.
- 3-Phospho-D-glycerate + ATP <-> 3-Phospho-D-glyceroyl phosphate + ADP in the cytoplasm. Phosphoglycerate kinase (EC 2.7.2.3), encoded by fig|222.448.peg.3233.
- H+ + ATP + D-Glucose 1-phosphate -> ADPglucose + Diphosphate in the cytoplasm. Glucose-1-phosphate adenylyltransferase (EC 2.7.7.27), no gene assigned.
- ADPglucose -> H+ + ADP + Glycogen in the cytoplasm. Glycogen synthase (ADPGlc) (EC 2.4.1.21), encoded by fig|222.448.peg.1037.
- Glycogen -> Branching glycogen in the cytoplasm. 1,4-alpha-glucan branching enzyme (glycogen -> bglycogen) (EC 2.4.1.18), encoded by fig|222.448.peg.1033.
- Branching glycogen -> Glycogen in the cytoplasm. Glycogen debranching enzyme (bglycogen -> glycogen) (EC 2.4.1.18), encoded by fig|222.448.peg.1033.
- D-Glucose 1-phosphate + H2O -> Phosphate + D-Glucose in the cytoplasm. Glucose-1-phosphatase (EC 3.1.3.10), no gene assigned.
- D-Glycerate 2-phosphate <-> Phosphoenolpyruvate + H2O in the cytoplasm. Enolase (EC 4.2.1.11), encoded by fig|222.448.peg.6124 or fig|222.448.peg.1669.
- Phosphoenolpyruvate + H+ + ADP -> ATP + Pyruvate in the cytoplasm. Pyruvate kinase (EC 2.7.1.40), encoded by fig|222.448.peg.5570.
- ATP + H2O + Pyruvate -> Phosphoenolpyruvate + 2 H+ + Phosphate + AMP in the cytoplasm. Phosphoenolpyruvate synthase (EC 2.7.9.2), encoded by fig|222.448.peg.726 or fig|222.448.peg.204 or fig|222.448.peg.541.
- NAD+ + Pyruvate + CoA -> Acetyl-CoA + NADH + CO2 in the cytoplasm. Pyruvate dehydrogenase (EC 1.8.1.4, 1.2.1.51, 1.2.4.1, 2.3.1.12), encoded by (fig|222.448.peg.6155 or fig|222.448.peg.340 or fig|222.448.peg.341 or fig|222.448.peg.604) and fig|222.448.peg.607 and fig|222.448.peg.608 and fig|222.448.peg.3986.
- H2O + D-Glucose 6-phosphate -> Phosphate + D-Glucose in the cytoplasm. Glucose-6-phosphate phosphatase (EC 3.1.3.9, 3.1.3.58), encoded by fig|222.448.peg.1592.
- H2O + D-Glucose 1-phosphate -> D-Glucose + Phosphate in the periplasm. Glucose-1-phosphatase (EC 3.1.3.10), no gene assigned.
- D-Glycerate 2-phosphate <-> 3-Phospho-D-glycerate in the cytoplasm. Phosphoglycerate mutase (EC 5.4.2.1, 5.4.2.11, 5.4.2.12), encoded by fig|222.448.peg.4095.

Genes: fig|222.448.peg.6429, fig|222.448.peg.5570, fig|222.448.peg.6124, fig|222.448.peg.1669, fig|222.448.peg.3175, fig|222.448.peg.726, fig|222.448.peg.204, fig|222.448.peg.541, fig|222.448.peg.1048, fig|222.448.peg.2611, fig|222.448.peg.3628, fig|222.448.peg.3724, fig|222.448.peg.1046, fig|222.448.peg.3233, fig|222.448.peg.2002, fig|222.448.peg.3235, fig|222.448.peg.6155, fig|222.448.peg.340, fig|222.448.peg.341, fig|222.448.peg.604, fig|222.448.peg.607, fig|222.448.peg.608, fig|222.448.peg.3986, fig|222.448.peg.1592, fig|222.448.peg.4095, fig|222.448.peg.5886, fig|222.448.peg.1033, fig|222.448.peg.1037

Subsystem: Glycolysis / Gluconeogenesis